Exchange/demand reaction in Anaerotruncus colihominis DSM 17241
Subsystem of AGORA 1.03 Anaerotruncus colihominis DSM 17241, a genome-scale metabolic model of Anaerotruncus colihominis DSM 17241. It holds 128 reactions and 113 genes.

reaction | equation | compartment | EC | gene rule | PMID
Demand for ATP, Cytosolic | ATP + H2O -> ADP + H+ + phosphate | cytosol | - | - | -
DNA replication | -> DNA replication | cytosol | - | (445972.6.peg.119 and 445972.6.peg.121 and 445972.6.peg.125 and 445972.6.peg.128) or 445972.6.peg.1242 or 445972.6.peg.1249 or 445972.6.peg.183 or 445972.6.peg.1908 or 445972.6.peg.1939 or 445972.6.peg.2051 or (445972.6.peg.2370 and 445972.6.peg.2803) or (445972.6.peg.2506 and 445972.6.peg.3579) or 445972.6.peg.2596 or 445972.6.peg.2601 or 445972.6.peg.2695 or 445972.6.peg.2705 or (445972.6.peg.2876 and 445972.6.peg.3183) or 445972.6.peg.2883 or 445972.6.peg.2931 or (445972.6.peg.3002 and 445972.6.peg.3850) or 445972.6.peg.3028 or (445972.6.peg.3052 and 445972.6.peg.3053) or (445972.6.peg.3198 and 445972.6.peg.3199) or 445972.6.peg.3580 or 445972.6.peg.517 or 445972.6.peg.62 or 445972.6.peg.758 | -
Protein biosynthesis | -> Protein biosynthesis | cytosol | - | 445972.6.peg.1035 and 445972.6.peg.105 and 445972.6.peg.118 and 445972.6.peg.1255 and 445972.6.peg.1278 and 445972.6.peg.1299 and 445972.6.peg.1844 and 445972.6.peg.2030 and 445972.6.peg.2102 and 445972.6.peg.2103 and 445972.6.peg.2157 and 445972.6.peg.2335 and 445972.6.peg.239 and 445972.6.peg.2393 and 445972.6.peg.2396 and 445972.6.peg.241 and 445972.6.peg.2412 and 445972.6.peg.242 and 445972.6.peg.2427 and 445972.6.peg.243 and 445972.6.peg.244 and 445972.6.peg.250 and 445972.6.peg.251 and 445972.6.peg.252 and 445972.6.peg.253 and 445972.6.peg.254 and 445972.6.peg.255 and 445972.6.peg.256 and 445972.6.peg.257 and 445972.6.peg.258 and 445972.6.peg.2588 and 445972.6.peg.2589 and 445972.6.peg.259 and 445972.6.peg.260 and 445972.6.peg.2604 and 445972.6.peg.2605 and 445972.6.peg.261 and 445972.6.peg.262 and 445972.6.peg.263 and 445972.6.peg.264 and 445972.6.peg.265 and 445972.6.peg.266 and 445972.6.peg.267 and 445972.6.peg.268 and 445972.6.peg.269 and 445972.6.peg.270 and 445972.6.peg.274 and 445972.6.peg.2949 and 445972.6.peg.2950 and 445972.6.peg.3001 and 445972.6.peg.3003 and 445972.6.peg.3181 and 445972.6.peg.3202 and 445972.6.peg.3210 and 445972.6.peg.3235 and 445972.6.peg.3236 and 445972.6.peg.3238 and 445972.6.peg.3242 and 445972.6.peg.3248 and 445972.6.peg.3342 and 445972.6.peg.3343 and 445972.6.peg.3350 and 445972.6.peg.3351 and 445972.6.peg.3502 and 445972.6.peg.37 and 445972.6.peg.38 and 445972.6.peg.3849 and 445972.6.peg.3851 and 445972.6.peg.761 and 445972.6.peg.778 and 445972.6.peg.997 | -
RNA transcription | -> RNA transcription | cytosol | - | 445972.6.peg.116 and 445972.6.peg.2315 and 445972.6.peg.240 and 445972.6.peg.2598 and 445972.6.peg.3027 and 445972.6.peg.35 and 445972.6.peg.3510 and 445972.6.peg.36 and 445972.6.peg.775 | -
Boundary reactions, cytosol, leaves the system: cardiolipin (tetratetradecanoyl, n-C14:0); cardiolipin (tetrahexadecanoyl, n-C16:0); cardiolipin (tetraoctadecanoyl, n-C18:0); cardiolipin (14-methyl-pentadecanoyl, iso-C16); KDO(2)-lipid IV(A) with laurate.
Boundary reactions, cytosol, both ways: 4,5-dihydroxy-2,3-pentanedione; Produced biomass; 5,6-Dimethylbenzimidazole.
Boundary reactions, extracellular space, both ways: meso-2,6-Diaminoheptanedioate; acetate; acetaldehyde; N-acetyl-D-glucosamine; N-acetylneuraminate; Adenosylcobalamin; L-alanine; L-alanyl-L-aspartate; L-alanyl-L-glutamine; L-alanyl-L-glutamate; L-alanylglycine; L-alanyl-L-histidine; L-alanyl-L-leucine; L-alanyl-L-threonine; Allantoin; L-arabinose; Arbutin; L-asparagine; arsenite; arsenate; L-aspartate(1-); (R)-3-hydroxybutyrate; butyrate; calcium(2+); Cob(I)alamin; Cob(II)alamin; Cadmium; cellobiose; L-cysteinylglycine; N,N-diacetylchitobiose; Chloride; carbon dioxide; Co2+; chromate; cytosine; Cu2+; L-cysteine; laurate; 2-deoxy-D-ribose; ethanol; Fe2+; Fe3+; Formate; D-Fructose; Fumarate; D-Galactose; D-Galacturonate; D-glucose; L-glutamine; L-glutamate(1-); Glycine; Glycyl-L-asparagine; Glycyl-L-aspartate; Gly-Cys; Glycyl-L-glutamine; Glycyl-L-glutamate; Glycylleucine; Glycyl-L-methionine; Glycylphenylalanine; Glycylproline; Glycyl-L-tyrosine; proton; Hydrogen; Water; Hexadecanoate (n-C16:0); Hg2+; L-histidine; Hypoxanthine; L-isoleucine; Indole; potassium; L-leucine; L-lysinium(1+); (S)-malate(2-); Maltose; D-Mannose; D-Methionine; L-methionine; L-methionyl-L-alanine; L-methionine-R-sulfoxide; L-Methionine Sulfoxide; magnesium; Mn2+; Sodium; Nicotinate; Ammonium; NMN; Nitrite; O2; octadecanoate (n-C18:0); Lead; L-phenylalanine; hydrogenphosphate; (R)-Pantothenate; L-proline; Putrescine; Pyridoxal; pyruvate; D-ribose; Riboflavin; Salicin; L-serine; sulfate; Spermidine; Succinate; Thiamin; L-threonine; Trehalose; L-tryptophan; tetradecanoate (n-C14:0); L-tyrosine; uracil; Urea; L-valine; Xanthine; Zinc.